A KEGG organism pathway
Organism: Enterobacter sp. PGRG2 (Prokaryotes > Bacteria > Enterobacteria > Enterobacter)
Projected from a reference pathway through KEGG orthologs, so not all of it need apply to this organism.

## Reaction sequence 1
1) alpha-D-Glucose => alpha-D-Glucose 6-phosphate. ATP + alpha-D-Glucose <=> ADP + alpha-D-Glucose 6-phosphate (R01786, EC 2.7.1.2). Catalysed by glucokinase: glk (QRD42_10395).
2) alpha-D-Glucose 6-phosphate <=> D-Fructose 6-phosphate (R13199, EC 5.3.1.9). Catalysed by glucose-6-phosphate isomerase: pgi (QRD42_06355); glucose-6-phosphate isomerase, archaeal: QRD42_08005.
3) D-Fructose 6-phosphate => D-Fructose 1,6-bisphosphate. ATP + D-Fructose 6-phosphate <=> ADP + D-Fructose 1,6-bisphosphate (R00756, EC 2.7.1.11). Catalysed by 6-phosphofructokinase 1: pfkA (QRD42_05350); 6-phosphofructokinase 2: pfkB (QRD42_13495).
4) D-Fructose 1,6-bisphosphate <=> Glycerone phosphate + D-Glyceraldehyde 3-phosphate (R01068, EC 4.1.2.13). Catalysed by fructose-bisphosphate aldolase, class II: fbaA (QRD42_01405); fructose-bisphosphate aldolase, class I: fbaB (QRD42_17635).
5) Glycerone phosphate <=> D-Glyceraldehyde 3-phosphate. D-Glyceraldehyde 3-phosphate <=> Glycerone phosphate (R01015, EC 5.3.1.1). Catalysed by triosephosphate isomerase (TIM): tpiA (QRD42_05370).
6) D-Glyceraldehyde 3-phosphate <=> 3-Phospho-D-glyceroyl phosphate. D-Glyceraldehyde 3-phosphate + Orthophosphate + NAD+ <=> 3-Phospho-D-glyceroyl phosphate + NADH + H+ (R01061, EC 1.2.1.12). Catalysed by glyceraldehyde 3-phosphate dehydrogenase (phosphorylating): gapA (QRD42_13295), gap (QRD42_15830).
7) 3-Phospho-D-glyceroyl phosphate <=> 3-Phospho-D-glycerate. ATP + 3-Phospho-D-glycerate <=> ADP + 3-Phospho-D-glyceroyl phosphate (R01512, EC 2.7.2.3). Catalysed by phosphoglycerate kinase: pgk (QRD42_01410).
8) 3-Phospho-D-glycerate <=> 2-Phospho-D-glycerate. 2-Phospho-D-glycerate <=> 3-Phospho-D-glycerate (R01518, EC 5.4.2.11, 5.4.2.12). Catalysed by 2,3-bisphosphoglycerate-dependent phosphoglycerate mutase: gpmA (QRD42_11375); 2,3-bisphosphoglycerate-independent phosphoglycerate mutase: gpmM (QRD42_04335); 2,3-bisphosphoglycerate-dependent phosphoglycerate mutase: gpmB (QRD42_07865).
9) 2-Phospho-D-glycerate <=> Phosphoenolpyruvate. 2-Phospho-D-glycerate <=> Phosphoenolpyruvate + H2O (R00658, EC 4.2.1.11). Catalysed by enolase 1/2/3: eno (QRD42_00645).
10) Phosphoenolpyruvate => Pyruvate. ATP + Pyruvate <=> ADP + Phosphoenolpyruvate (R00200, EC 2.7.1.40). Catalysed by pyruvate kinase: pykF (QRD42_13670), pyk (QRD42_16295).

## Reaction sequence 2
1) Oxaloacetate => Phosphoenolpyruvate. ATP + Oxaloacetate <=> ADP + Phosphoenolpyruvate + CO2 (R00341, EC 4.1.1.49). Catalysed by phosphoenolpyruvate carboxykinase (ATP): pckA (QRD42_03510).
2) Phosphoenolpyruvate <=> 2-Phospho-D-glycerate. Reaction R00658 (eno), as in step 9 of reaction sequence 1.
3) 2-Phospho-D-glycerate <=> 3-Phospho-D-glycerate. Reaction R01518 (gpmA, gpmM, gpmB), as in step 8 of reaction sequence 1.
4) 3-Phospho-D-glycerate <=> 3-Phospho-D-glyceroyl phosphate. Reaction R01512 (pgk), as in step 7 of reaction sequence 1.
5) 3-Phospho-D-glyceroyl phosphate <=> D-Glyceraldehyde 3-phosphate. Reaction R01061 (gapA, gap), as in step 6 of reaction sequence 1.
6) D-Glyceraldehyde 3-phosphate <=> Glycerone phosphate. Reaction R01015 (tpiA), as in step 5 of reaction sequence 1.
7) Glycerone phosphate + D-Glyceraldehyde 3-phosphate <=> D-Fructose 1,6-bisphosphate. Reaction R01068 (fbaA, fbaB), as in step 4 of reaction sequence 1.
8) D-Fructose 1,6-bisphosphate => D-Fructose 6-phosphate. D-Fructose 1,6-bisphosphate + H2O <=> D-Fructose 6-phosphate + Orthophosphate (R00762, EC 3.1.3.11). Catalysed by fructose-1,6-bisphosphatase II: glpX (QRD42_05390); fructose-1,6-bisphosphatase I: fbp (QRD42_07260).

## Reaction sequence 3
1) Pyruvate + Thiamin diphosphate => 2-(alpha-Hydroxyethyl)thiamine diphosphate. Pyruvate + Thiamin diphosphate <=> 2-(alpha-Hydroxyethyl)thiamine diphosphate + CO2 (R00014, EC 1.2.4.1). Catalysed by pyruvate dehydrogenase E1 component: aceE (QRD42_08485).
2) 2-(alpha-Hydroxyethyl)thiamine diphosphate + Enzyme N6-(lipoyl)lysine <=> [Dihydrolipoyllysine-residue acetyltransferase] S-acetyldihydrolipoyllysine + Thiamin diphosphate (R03270, EC 1.2.4.1). Catalysed by pyruvate dehydrogenase E1 component: aceE.
3) [Dihydrolipoyllysine-residue acetyltransferase] S-acetyldihydrolipoyllysine <=> Acetyl-CoA + Enzyme N6-(dihydrolipoyl)lysine. Acetyl-CoA + Enzyme N6-(dihydrolipoyl)lysine <=> CoA + [Dihydrolipoyllysine-residue acetyltransferase] S-acetyldihydrolipoyllysine (R02569, EC 2.3.1.12). Catalysed by pyruvate dehydrogenase E2 component (dihydrolipoyllysine-residue acetyltransferase): aceF (QRD42_08490).
- Alternative to steps 1-3: Pyruvate => Acetyl-CoA. Pyruvate + CoA + NAD+ <=> Acetyl-CoA + CO2 + NADH + H+ (R00209, EC 1.2.1.104). Catalysed by pyruvate dehydrogenase E1 component: aceE; dihydrolipoyl dehydrogenase: lpdA (QRD42_08495); pyruvate dehydrogenase E2 component (dihydrolipoyllysine-residue acetyltransferase): aceF. Alternatively: 2 Reduced ferredoxin + Acetyl-CoA + CO2 + 2 H+ <=> 2 Oxidized ferredoxin + Pyruvate + CoA (R01196, EC 1.2.7.1). Catalysed by pyruvate-ferredoxin/flavodoxin oxidoreductase: nifJ (QRD42_15160). Alternatively: Pyruvate + CoA + Oxidized flavodoxin <=> Acetyl-CoA + CO2 + Reduced flavodoxin (R10866, EC 1.2.8.1). Catalysed by pyruvate-ferredoxin/flavodoxin oxidoreductase: nifJ.
4) Enzyme N6-(dihydrolipoyl)lysine <=> Enzyme N6-(lipoyl)lysine. Enzyme N6-(dihydrolipoyl)lysine + NAD+ <=> Enzyme N6-(lipoyl)lysine + NADH + H+ (R07618, EC 1.8.1.4). Catalysed by dihydrolipoyl dehydrogenase: lpdA.

## Further reactions
- alpha-D-Glucose <=> beta-D-Glucose (R01602, EC 5.1.3.3). Catalysed by aldose 1-epimerase: QRD42_05115, galM (QRD42_11380).
- beta-D-Glucose => beta-D-Glucose 6-phosphate. ATP + beta-D-Glucose <=> ADP + beta-D-Glucose 6-phosphate (R01600, EC 2.7.1.2). Catalysed by glucokinase: glk.
- alpha-D-Glucose 6-phosphate <=> beta-D-Glucose 6-phosphate (R02739, EC 5.1.3.15, 5.3.1.9). Catalysed by glucose-6-phosphate 1-epimerase: QRD42_13290; glucose-6-phosphate isomerase: pgi; glucose-6-phosphate isomerase, archaeal: QRD42_08005.
- alpha-D-Glucose 6-phosphate <=> beta-D-Fructose 6-phosphate (R02740, EC 5.3.1.9). Catalysed by glucose-6-phosphate isomerase: pgi; glucose-6-phosphate isomerase, archaeal: QRD42_08005.
- Pyruvate <=> Phosphoenolpyruvate. ATP + Pyruvate + H2O <=> AMP + Phosphoenolpyruvate + Orthophosphate (R00199, EC 2.7.9.2). Catalysed by pyruvate, water dikinase: ppsA (QRD42_13600).
- Acetate => Acetyl-CoA. ATP + Acetate + CoA <=> AMP + Diphosphate + Acetyl-CoA (R00235, EC 6.2.1.1). Catalysed by acetyl-CoA synthetase: acs (QRD42_06590).
- Acetaldehyde <=> Acetate. Acetaldehyde + NADP+ + H2O <=> Acetate + NADPH + H+ (R00711, EC 1.2.1.-). Catalysed by aldehyde dehydrogenase: QRD42_15835.
- (S)-Lactate <=> Pyruvate. (S)-Lactate + NAD+ <=> Pyruvate + NADH + H+ (R00703, EC 1.1.1.27). Catalysed by L-lactate dehydrogenase: QRD42_14415.
- Ethanol <=> Acetaldehyde. Ethanol + NADP+ <=> Acetaldehyde + NADPH + H+ (R00746, EC 1.1.1.2). Catalysed by alcohol/geraniol dehydrogenase (NADP+): QRD42_07485.
- Ethanol <=> Acetaldehyde. Ethanol + NAD+ <=> Acetaldehyde + NADH + H+ (R00754, EC 1.1.1.1). Catalysed by S-(hydroxymethyl)glutathione dehydrogenase / alcohol dehydrogenase: QRD42_15040; acetaldehyde dehydrogenase / alcohol dehydrogenase: adhE (QRD42_15550); alcohol dehydrogenase: fucO (QRD42_05265).
- D-Glucose 1-phosphate => alpha-D-Glucose. D-Glucose 1-phosphate + H2O <=> alpha-D-Glucose + Orthophosphate (R00947, EC 3.1.3.10). Catalysed by glucose-1-phosphatase: agp (QRD42_12570); glucose-1-phosphatase: yihX (QRD42_05140).
- D-Glucose 1-phosphate <=> alpha-D-Glucose 6-phosphate (R00959, EC 5.4.2.2). Catalysed by phosphoglucomutase: pgm (QRD42_11115).
- D-Glucose => alpha-D-Glucose 6-phosphate. Protein N(pi)-phospho-L-histidine + D-Glucose <=> Protein histidine + alpha-D-Glucose 6-phosphate (R02738, EC 2.7.1.199). Catalysed by sugar PTS system EIIA component: crr (QRD42_10260); glucose PTS system EIICB or EIICBA component: ptsG (QRD42_13010); maltose/glucose PTS system EIICB component: QRD42_00635, QRD42_06380, QRD42_11610, malX (QRD42_13905), QRD42_19060; glucose PTS system EIICBA or EIICB component: QRD42_10015.
- Salicin => Salicin 6-phosphate. Protein N(pi)-phospho-L-histidine + Salicin <=> Protein histidine + Salicin 6-phosphate (R04394, EC 2.7.1.-). Catalysed by beta-glucoside (arbutin/salicin/cellobiose) PTS system EIICB component: ascF (QRD42_00350); sugar PTS system EIIA component: crr.
- Salicin 6-phosphate => beta-D-Glucose 6-phosphate. Salicin 6-phosphate + H2O <=> Salicyl alcohol + beta-D-Glucose 6-phosphate (R05134, EC 3.2.1.86). Catalysed by 6-phospho-beta-glucosidase: QRD42_13440; 6-phospho-beta-glucosidase: QRD42_00355, QRD42_00910, QRD42_01305, QRD42_01915, QRD42_04595, QRD42_05975, QRD42_11755, QRD42_13880, QRD42_18505.
- Arbutin => Arbutin 6-phosphate. Protein N(pi)-phospho-L-histidine + Arbutin <=> Protein histidine + Arbutin 6-phosphate (R05132, EC 2.7.1.-). Catalysed by beta-glucoside (arbutin/salicin/cellobiose) PTS system EIICB component: ascF; sugar PTS system EIIA component: crr.
- Arbutin 6-phosphate => beta-D-Glucose 6-phosphate. Arbutin 6-phosphate + H2O <=> Hydroquinone + beta-D-Glucose 6-phosphate (R05133, EC 3.2.1.86). Catalysed by 6-phospho-beta-glucosidase: QRD42_13440; 6-phospho-beta-glucosidase: QRD42_00355, QRD42_00910, QRD42_01305, QRD42_01915, QRD42_04595, QRD42_05975, QRD42_11755, QRD42_13880, QRD42_18505.

Name of this pathway: Glycolysis / Gluconeogenesis - Enterobacter sp. PGRG2
KEGG pathway enj00010
Class: Metabolism > Carbohydrate metabolism

Glycolysis is the process of converting glucose into pyruvate and generating small amounts of ATP (energy) and NADH (reducing power). It is a central pathway that produces important precursor metabolites: six-carbon compounds of glucose-6P and fructose-6P and three-carbon compounds of glycerone-P, glyceraldehyde-3P, glycerate-3P, phosphoenolpyruvate, and pyruvate. Acetyl-CoA, another important precursor metabolite, is produced by oxidative decarboxylation of pyruvate. When the enzyme genes of this pathway are examined in completely sequenced genomes, the reaction steps of three-carbon compounds from glycerone-P to pyruvate form a conserved core module, which is found in almost all organisms and which sometimes contains operon structures in bacterial genomes. Gluconeogenesis is a synthesis pathway of glucose from noncarbohydrate precursors. It is essentially a reversal of glycolysis with minor variations of alternative paths.

## Modules complete in this genome
- Glycolysis, core module involving three-carbon compounds (M00002)
- Gluconeogenesis, oxaloacetate => fructose-6P (M00003)
- Glycolysis (Embden-Meyerhof pathway), glucose => pyruvate (M00001)
- Pyruvate oxidation, pyruvate => acetyl-CoA (M00307)
